A KEGG organism pathway
Organism: Tardiphaga robiniae (Prokaryotes > Bacteria > Alphaproteobacteria > Tardiphaga) (part 6 of 9)
Derived from the reference map by orthology, which does not show that the pathway is active here.

## Further reactions
3-Hydroxypropionyl-CoA <=> Propenoyl-CoA. 3-Hydroxypropionyl-CoA <=> Propenoyl-CoA + H2O (R03045, EC 4.2.1.17). Catalysed by enoyl-CoA hydratase: HB776_04080; 3-hydroxyacyl-CoA dehydrogenase / enoyl-CoA hydratase / 3-hydroxybutyryl-CoA epimerase: HB776_26505, HB776_27915.
Propenoyl-CoA <=> Propanoyl-CoA. Propanoyl-CoA + NADP+ <=> Propenoyl-CoA + NADPH + H+ (R00919, EC 1.3.1.-). Catalysed by acrylyl-CoA reductase (NADPH): HB776_17540, HB776_28430, HB776_31385.
3-Methylfumaryl-CoA <=> (3S)-Citramalyl-CoA. 3-Methylfumaryl-CoA + H2O <=> (3S)-Citramalyl-CoA (R09282, EC 4.2.1.153). Catalysed by 3-methylfumaryl-CoA hydratase: HB776_15075.
Catechol <=> 2-Hydroxymuconate semialdehyde. Catechol + Oxygen <=> 2-Hydroxymuconate semialdehyde (R00816, EC 1.13.11.2). Catalysed by catechol 2,3-dioxygenase: HB776_22600, HB776_30505.
2-Hydroxymuconate <=> gamma-Oxalocrotonate (R03966, EC 5.3.2.6). Catalysed by 4-oxalocrotonate tautomerase: HB776_02625, HB776_22310, HB776_29885.
2-Hydroxy-2,4-pentadienoate <=> 4-Hydroxy-2-oxopentanoate. 2-Hydroxy-2,4-pentadienoate + H2O <=> 4-Hydroxy-2-oxopentanoate (R02601, EC 4.2.1.80). Catalysed by 2-keto-4-pentenoate hydratase: HB776_04935.
4-Methylcatechol <=> 2-Hydroxy-5-methyl-cis,cis-muconic semialdehyde. 4-Methylcatechol + Oxygen <=> 2-Hydroxy-5-methyl-cis,cis-muconic semialdehyde (R05295, EC 1.13.11.2). Catalysed by catechol 2,3-dioxygenase: HB776_22600, HB776_30505.
2-Hydroxy-5-methyl-cis,cis-muconate <=> 2-Oxo-5-methyl-cis-muconate (R05389, EC 5.3.2.6). Catalysed by 4-oxalocrotonate tautomerase: HB776_02625, HB776_22310, HB776_29885.
3-Oxo-OPC8-CoA <=> OPC6-CoA. OPC6-CoA + Acetyl-CoA <=> CoA + 3-Oxo-OPC8-CoA (R07891, EC 2.3.1.16). Catalysed by acetyl-CoA acyltransferase: HB776_09600, HB776_16170, HB776_30710.
3-Oxo-OPC6-CoA <=> OPC4-CoA. OPC4-CoA + Acetyl-CoA <=> CoA + 3-Oxo-OPC6-CoA (R07895, EC 2.3.1.16). Catalysed by acetyl-CoA acyltransferase: HB776_09600, HB776_16170, HB776_30710.
3-Oxo-OPC4-CoA <=> (+)-7-Isojasmonic acid CoA. (+)-7-Isojasmonic acid CoA + Acetyl-CoA <=> CoA + 3-Oxo-OPC4-CoA (R07899, EC 2.3.1.16). Catalysed by acetyl-CoA acyltransferase: HB776_09600, HB776_16170, HB776_30710.
2-Oxoglutarate <=> L-Glutamate. L-Glutamate + NADP+ + H2O <=> 2-Oxoglutarate + Ammonia + NADPH + H+ (R00248, EC 1.4.1.13). Catalysed by glutamate synthase (NADPH) large chain: gltB (HB776_20185); glutamate synthase (NADPH) small chain: HB776_20190.
5'-Methylthioadenosine <=> 5-Methylthio-D-ribose. 5'-Methylthioadenosine + H2O <=> Adenine + 5-Methylthio-D-ribose (R01401, EC 3.2.2.9). Catalysed by adenosylhomocysteine nucleosidase: HB776_27290.
5'-Methylthioadenosine <=> S-Methyl-5-thio-D-ribose 1-phosphate. 5'-Methylthioadenosine + Orthophosphate <=> Adenine + S-Methyl-5-thio-D-ribose 1-phosphate (R01402, EC 2.4.2.28). Catalysed by purine-nucleoside/S-methyl-5'-thioadenosine phosphorylase / adenosine deaminase: pgeF.
Geranylgeranyl diphosphate <=> Prephytoene diphosphate. 2 Geranylgeranyl diphosphate <=> Diphosphate + Prephytoene diphosphate (R02065, EC 2.5.1.32). Catalysed by 15-cis-phytoene synthase: HB776_07030.
Prephytoene diphosphate <=> 15-cis-Phytoene. Prephytoene diphosphate <=> Diphosphate + 15-cis-Phytoene (R04218, EC 2.5.1.32). Catalysed by 15-cis-phytoene synthase: HB776_07030.
(5S,6S)-6-Amino-5-hydroxycyclohexa-1,3-diene-1-carboxylate <=> (1R,6S)-6-Amino-5-oxocyclohex-2-ene-1-carboxylate (R09707, EC 5.3.3.17). Catalysed by trans-2,3-dihydro-3-hydroxyanthranilate isomerase: HB776_30440.
5-Methylphenazine-1-carboxylate <=> Pyocyanine. 5-Methylphenazine-1-carboxylate + NADH + Oxygen <=> Pyocyanine + NAD+ + CO2 + H2O (R11346, EC 1.14.13.218). Catalysed by 5-methylphenazine-1-carboxylate 1-monooxygenase: HB776_01665, HB776_28510.
5-Aminopentanoate <=> 5-Oxopentanoate. 5-Aminopentanoate + 2-Oxoglutarate <=> 5-Oxopentanoate + L-Glutamate (R02274, EC 2.6.1.48). Catalysed by 4-aminobutyrate aminotransferase / (S)-3-amino-2-methylpropionate transaminase / 5-aminovalerate transaminase: gabT.
5-Oxopentanoate <=> Glutarate. 5-Oxopentanoate + NAD+ + H2O <=> Glutarate + NADH + H+ (R02401, EC 1.2.1.20). Catalysed by succinate-semialdehyde dehydrogenase / glutarate-semialdehyde dehydrogenase: HB776_23355.
Glutaryl-CoA <=> Crotonoyl-CoA. Glutaryl-CoA + Electron-transferring flavoprotein <=> Crotonoyl-CoA + Reduced electron-transferring flavoprotein + CO2 (R02488, EC 1.3.8.6). Catalysed by glutaryl-CoA dehydrogenase: HB776_28995.
1,4-Dihydroxy-2-naphthoyl-CoA <=> 1,4-Dihydroxy-2-naphthoate. 1,4-Dihydroxy-2-naphthoyl-CoA + H2O <=> 1,4-Dihydroxy-2-naphthoate + CoA (R07262, EC 3.1.2.28). Catalysed by 1,4-dihydroxy-2-naphthoyl-CoA hydrolase: HB776_05485.
D-Lysine <=> 6-Amino-2-oxohexanoate (R13034). Catalysed by D-lysine oxidase: HB776_14095.
L-2-Aminoadipate <=> 2-Oxoadipate. L-2-Aminoadipate + 2-Oxoglutarate <=> 2-Oxoadipate + L-Glutamate (R01939, EC 2.6.1.39). Catalysed by 2-aminoadipate transaminase: HB776_29010.
D-Glycerate <=> 2-Phospho-D-glycerate. D-Glycerate + ATP <=> 2-Phospho-D-glycerate + ADP (R08572, EC 2.7.1.165). Catalysed by glycerate 2-kinase: HB776_15990.
Demethylmenaquinol <=> Menaquinol. Demethylmenaquinol + S-Adenosyl-L-methionine <=> Menaquinol + S-Adenosyl-L-homocysteine (R09736, EC 2.1.1.163). Catalysed by demethylmenaquinone methyltransferase / 2-methoxy-6-polyprenyl-1,4-benzoquinol methylase: ubiE.
trans-Cinnamate <=> cis-3-(3-Carboxyethenyl)-3,5-cyclohexadiene-1,2-diol. trans-Cinnamate + Oxygen + NADH + H+ <=> cis-3-(3-Carboxyethenyl)-3,5-cyclohexadiene-1,2-diol + NAD+ (R06783, EC 1.14.12.19). Catalysed by 3-phenylpropionate/trans-cinnamate dioxygenase ferredoxin reductase component: HB776_15470; 3-phenylpropionate/trans-cinnamate dioxygenase ferredoxin component: HB776_21795.
trans-3-Hydroxycinnamate <=> trans-2,3-Dihydroxycinnamate. trans-3-Hydroxycinnamate + Oxygen + NADH + H+ <=> trans-2,3-Dihydroxycinnamate + H2O + NAD+ (R06787, EC 1.14.13.127). Catalysed by 3-(3-hydroxy-phenyl)propionate hydroxylase: HB776_19350, HB776_26050.
Coproporphyrin III <=> Fe-coproporphyrin III. Fe-coproporphyrin III + 2 H+ <=> Coproporphyrin III + Fe2+ (R11329, EC 4.99.1.9). Catalysed by protoporphyrin/coproporphyrin ferrochelatase: HB776_20295.
L-Formylkynurenine <=> L-Kynurenine. L-Formylkynurenine + H2O <=> Formate + L-Kynurenine (R01959, EC 3.5.1.9). Catalysed by arylformamidase: HB776_01705, HB776_28320.
Oxaloacetate <=> L-Aspartate. L-Aspartate + 2-Oxoglutarate <=> Oxaloacetate + L-Glutamate (R00355, EC 2.6.1.1). Catalysed by aspartate aminotransferase: HB776_30245.
Glycine <=> 5-Aminolevulinate. Succinyl-CoA + Glycine <=> 5-Aminolevulinate + CoA + CO2 (R00830, EC 2.3.1.37). Catalysed by 5-aminolevulinate synthase: hemA (HB776_26720).
Sirohydrochlorin <=> Siroheme. Siroheme + 2 H+ <=> Fe2+ + Sirohydrochlorin (R02864, EC 4.99.1.4). Catalysed by uroporphyrin-III C-methyltransferase / precorrin-2 dehydrogenase / sirohydrochlorin ferrochelatase: cobA.
N-Acetyl-L-citrulline <=> L-Citrulline. N-Acetyl-L-citrulline + H2O <=> Acetate + L-Citrulline (R09107, EC 3.5.1.16). Catalysed by acetylornithine deacetylase: argE, HB776_17195, HB776_28900.
Anthraniloyl-CoA <=> 2-Methylquinolin-4-ol. Anthraniloyl-CoA + 2 Malonyl-CoA <=> 2-Methylquinolin-4-ol + 3 CO2 + 3 CoA (R12049, EC 2.3.1.-). Catalysed by acyl carrier protein: HB776_10320.
Indoleglycerol phosphate <=> Indole. Indoleglycerol phosphate <=> Indole + D-Glyceraldehyde 3-phosphate (R02340, EC 4.2.1.20). Catalysed by tryptophan synthase alpha chain: HB776_24730; tryptophan synthase beta chain: trpB.
Acetate <=> Acetyl phosphate. ATP + Acetate <=> ADP + Acetyl phosphate (R00315, EC 2.7.2.1). Catalysed by acetate kinase: HB776_18700.
Acetate <=> Acetyl-CoA. ATP + Acetate + CoA <=> AMP + Diphosphate + Acetyl-CoA (R00235, EC 6.2.1.1). Catalysed by acetyl-CoA synthetase: HB776_06075, acs (HB776_23830), HB776_29020, acs (HB776_31340).
L-Gulonate <=> L-Gulono-1,4-lactone. L-Gulono-1,4-lactone + H2O <=> L-Gulonate (R02933, EC 3.1.1.17). Catalysed by gluconolactonase: HB776_01775, HB776_03925, HB776_14000.
2-Amino-3-carboxymuconate semialdehyde <=> 2-Aminomuconate semialdehyde. 2-Amino-3-carboxymuconate semialdehyde <=> 2-Aminomuconate semialdehyde + CO2 (R04323, EC 4.1.1.45). Catalysed by aminocarboxymuconate-semialdehyde decarboxylase: HB776_15330, HB776_19340, HB776_21400.
5,10-Methylenetetrahydrofolate <=> 5-Methyltetrahydrofolate. 5-Methyltetrahydrofolate + NAD+ <=> 5,10-Methylenetetrahydrofolate + NADH + H+ (R07168, EC 1.5.1.54). Catalysed by methylenetetrahydrofolate reductase (NADH): HB776_18145, metF (HB776_30750).
Thiamin monophosphate <=> Thiamine. Thiamin monophosphate + H2O <=> Thiamine + Orthophosphate (R02135, EC 3.1.3.1). Catalysed by alkaline phosphatase: HB776_25165.
2-trans,6-trans-Farnesal <=> Farnesoic acid. 2-trans,6-trans-Farnesal + NAD+ + H2O <=> Farnesoic acid + NADH + H+ (R08146, EC 1.2.1.3). Catalysed by aldehyde dehydrogenase (NAD+): HB776_00915, HB776_03865.
Dethiobiotin <=> Biotin. Dethiobiotin + Sulfur donor + 2 S-Adenosyl-L-methionine + 2 e- + 2 H+ <=> Biotin + 2 L-Methionine + 2 5'-Deoxyadenosine (R01078, EC 2.8.1.6). Catalysed by biotin synthase: bioB (HB776_26730).
L-Threonine <=> 2-Oxobutanoate. L-Threonine <=> 2-Oxobutanoate + Ammonia (R00996, EC 4.3.1.19). Catalysed by threonine dehydratase: ilvA, HB776_14595.
S-Adenosyl-L-homocysteine <=> S-Ribosyl-L-homocysteine. S-Adenosyl-L-homocysteine + H2O <=> S-Ribosyl-L-homocysteine + Adenine (R00194, EC 3.2.2.9). Catalysed by adenosylhomocysteine nucleosidase: HB776_27290.
7,8-Dihydroneopterin 3'-triphosphate <=> 6-Pyruvoyltetrahydropterin. 7,8-Dihydroneopterin 3'-triphosphate <=> 6-Pyruvoyltetrahydropterin + Triphosphate (R04286, EC 4.2.3.12). Catalysed by 6-pyruvoyltetrahydropterin/6-carboxytetrahydropterin synthase: HB776_28115.
Ammonia <=> L-Glutamine. ATP + L-Glutamate + Ammonia <=> ADP + Orthophosphate + L-Glutamine (R00253, EC 6.3.1.2). Catalysed by glutamine synthetase: glnA (HB776_06300), HB776_08665, HB776_15455, glnT (HB776_20420).
(2R)-3-Sulfolactate <=> 3-Sulfopyruvate. (2R)-3-Sulfolactate + NAD+ <=> 3-Sulfopyruvate + NADH + H+ (R07136, EC 1.1.1.37). Catalysed by malate dehydrogenase: mdh.
3-Oxopropanoate <=> Acetyl-CoA. 3-Oxopropanoate + CoA + NAD+ <=> Acetyl-CoA + CO2 + NADH + H+ (R00705, EC 1.2.1.18, 1.2.1.27). Catalysed by malonate-semialdehyde dehydrogenase (acetylating) / methylmalonate-semialdehyde dehydrogenase: HB776_06055, HB776_25760.
3-Oxopropanoate <=> Acetyl-CoA. 3-Oxopropanoate + CoA + NADP+ <=> Acetyl-CoA + CO2 + NADPH + H+ (R00706, EC 1.2.1.18). Catalysed by malonate-semialdehyde dehydrogenase (acetylating) / methylmalonate-semialdehyde dehydrogenase: HB776_06055, HB776_25760.
Reduced FMN <=> FMN. Reduced FMN + NAD+ <=> FMN + NADH + H+ (R05705, EC 1.5.1.36). Catalysed by 4-hydroxyphenylacetate 3-hydroxylase, reductase component: HB776_11435.
Nitrate <=> Nitrite. 2 Ferrocytochrome + Nitrate <=> 2 Ferricytochrome + Nitrite + H2O (R03071, EC 1.9.6.1). Catalysed by nitrate reductase (cytochrome): napA.
2-Hydroxy-5-carboxymethylmuconate semialdehyde <=> 5-Carboxymethyl-2-hydroxymuconate. 2-Hydroxy-5-carboxymethylmuconate semialdehyde + NAD+ + H2O <=> 5-Carboxymethyl-2-hydroxymuconate + NADH + H+ (R04418, EC 1.2.1.60). Catalysed by 5-carboxymethyl-2-hydroxymuconic-semialdehyde dehydrogenase: hpaE (HB776_13915).
5-Carboxymethyl-2-hydroxymuconate <=> 5-Carboxy-2-oxohept-3-enedioate (R04379, EC 5.3.3.10). Catalysed by 5-carboxymethyl-2-hydroxymuconate isomerase: HB776_13910, HB776_15480.
3-Aminopropanal <=> beta-Alanine. 3-Aminopropanal + NAD+ + H2O <=> beta-Alanine + NADH + H+ (R00904, EC 1.2.1.3). Catalysed by aldehyde dehydrogenase (NAD+): HB776_00915, HB776_03865.
L-Glutamate + L-Cysteine <=> gamma-L-Glutamyl-L-cysteine. ATP + L-Glutamate + L-Cysteine <=> ADP + Orthophosphate + gamma-L-Glutamyl-L-cysteine (R00894, EC 6.3.2.2). Catalysed by glutamate---cysteine ligase: HB776_26520.
L-Histidine <=> Hercynine. L-Histidine + 3 S-Adenosyl-L-methionine + H+ <=> Hercynine + 3 S-Adenosyl-L-homocysteine (R01169, EC 2.1.1.44). Catalysed by L-histidine Nalpha-methyltransferase: egtD (HB776_02640), egtD (HB776_13445).
UDP-2-acetamido-2-deoxy-alpha-D-ribo-hex-3-uluronate <=> UDP-2-acetamido-3-amino-2,3-dideoxy-alpha-D-glucuronate. UDP-2-acetamido-2-deoxy-alpha-D-ribo-hex-3-uluronate + L-Glutamate <=> UDP-2-acetamido-3-amino-2,3-dideoxy-alpha-D-glucuronate + 2-Oxoglutarate (R10141, EC 2.6.1.98). Catalysed by UDP-2-acetamido-2-deoxy-ribo-hexuluronate aminotransferase: HB776_03505.
1D-myo-Inositol 3-phosphate <=> myo-Inositol. 1D-myo-Inositol 3-phosphate + H2O <=> myo-Inositol + Orthophosphate (R01187, EC 3.1.3.25). Catalysed by myo-inositol-1(or 4)-monophosphatase: HB776_15700, HB776_29715.
1-Acyl-sn-glycerol 3-phosphate <=> Phosphatidate. Phosphatidate + CoA <=> 1-Acyl-sn-glycerol 3-phosphate + Acyl-CoA (R02241, EC 2.3.1.51). Catalysed by 1-acyl-sn-glycerol-3-phosphate acyltransferase: HB776_20630.
1,2-Diacyl-sn-glycerol <=> Triacylglycerol. Triacylglycerol + CoA <=> 1,2-Diacyl-sn-glycerol + Acyl-CoA (R02251, EC 2.3.1.20). Catalysed by wax synthase / diacylglycerol O-acyltransferase: HB776_14070.
1-Pyrroline-4-hydroxy-2-carboxylate <=> 2,5-Dioxopentanoate. 1-Pyrroline-4-hydroxy-2-carboxylate + H2O <=> 2,5-Dioxopentanoate + Ammonia (R02280, EC 3.5.4.22). Catalysed by 1-pyrroline-4-hydroxy-2-carboxylate deaminase: HB776_27490.
2,5-Dioxopentanoate <=> 2-Oxoglutarate. 2,5-Dioxopentanoate + NADP+ + H2O <=> 2-Oxoglutarate + NADPH + H+ (R00264, EC 1.2.1.3). Catalysed by aldehyde dehydrogenase (NAD+): HB776_00915, HB776_03865.
Sedoheptulose 7-phosphate <=> D-glycero-alpha-D-manno-Heptose 7-phosphate (R09769, EC 5.3.1.28). Catalysed by D-sedoheptulose 7-phosphate isomerase: HB776_03160.
Prephenate <=> Phenylpyruvate. Prephenate <=> Phenylpyruvate + H2O + CO2 (R01373, EC 4.2.1.51, 4.2.1.91). Catalysed by cyclohexadienyl dehydratase: HB776_07485; prephenate dehydratase: HB776_30770.
Phenylpyruvate <=> L-Phenylalanine. L-Phenylalanine + 2-Oxoglutarate <=> Phenylpyruvate + L-Glutamate (R00694, EC 2.6.1.1, 2.6.1.9). Catalysed by aspartate aminotransferase: HB776_30245; histidinol-phosphate aminotransferase: HB776_09300, HB776_20610.
Prephenate <=> 3-(4-Hydroxyphenyl)pyruvate. Prephenate + NAD+ <=> 3-(4-Hydroxyphenyl)pyruvate + CO2 + NADH + H+ (R01728, EC 1.3.1.12). Catalysed by cyclohexadieny/prephenate dehydrogenase: HB776_20615.
L-Arogenate <=> L-Tyrosine. L-Arogenate + NAD+ <=> L-Tyrosine + CO2 + NADH + H+ (R00732, EC 1.3.1.43). Catalysed by cyclohexadieny/prephenate dehydrogenase: HB776_20615.
L-Arogenate <=> L-Phenylalanine. L-Arogenate <=> L-Phenylalanine + H2O + CO2 (R00691, EC 4.2.1.51, 4.2.1.91). Catalysed by cyclohexadienyl dehydratase: HB776_07485; prephenate dehydratase: HB776_30770.
Methanol <=> Formaldehyde. Methanol + 2 Ferricytochrome cL <=> Formaldehyde + 2 Ferrocytochrome cL + 2 H+ (R01146, EC 1.1.2.10). Catalysed by lanthanide-dependent methanol dehydrogenase: HB776_18795.
Hexadecanoic acid <=> Palmitoyl-CoA. ATP + Hexadecanoic acid + CoA <=> AMP + Palmitoyl-CoA + Diphosphate (R01280, EC 6.2.1.3). Catalysed by long-chain-fatty-acid---CoA ligase: HB776_00910, HB776_00980, HB776_03245, HB776_05355, HB776_09620, HB776_14025, HB776_18340, HB776_20030, HB776_21060, pimA (HB776_30705).
Ubiquinone + NADH + H+ => Ubiquinol + NAD+. Ubiquinone + NADH + H+ + 4 H+ <=> Ubiquinol + NAD+ + 4 H+ (R11945, EC 7.1.1.2). Catalysed by NADH-quinone oxidoreductase subunit A: HB776_06405; NADH-quinone oxidoreductase subunit B: HB776_06410; NADH-quinone oxidoreductase subunit C: HB776_06415; NADH-quinone oxidoreductase subunit D: HB776_06420; NADH-quinone oxidoreductase subunit F: nuoF (HB776_06440); NADH-quinone oxidoreductase subunit G: HB776_06445; NADH-quinone oxidoreductase subunit H: nuoH (HB776_06450); NADH-quinone oxidoreductase subunit J: HB776_05515, HB776_06460; NADH-quinone oxidoreductase subunit K: nuoK (HB776_06465); NADH-quinone oxidoreductase subunit L: nuoL (HB776_06470); NADH-quinone oxidoreductase subunit M: HB776_06475; NADH-quinone oxidoreductase subunit N: nuoN (HB776_06480).
D-Ribose 5-phosphate <=> 5-Phospho-alpha-D-ribose 1-diphosphate. ATP + D-Ribose 5-phosphate <=> AMP + 5-Phospho-alpha-D-ribose 1-diphosphate (R01049, EC 2.7.6.1). Catalysed by ribose-phosphate pyrophosphokinase: HB776_30005.
Thiosulfate <=> Sulfate. Thiosulfate + 5 H2O + 8 Ferricytochrome c <=> 2 Sulfate + 8 Ferrocytochrome c + 10 H+ (R10151). Catalysed by L-cysteine S-thiosulfotransferase: soxA (HB776_12310), soxA (HB776_16295); L-cysteine S-thiosulfotransferase: soxX (HB776_12315), soxX (HB776_16310); S-sulfosulfanyl-L-cysteine sulfohydrolase: soxB (HB776_12295); sulfane dehydrogenase subunit SoxC: soxC (HB776_12290), soxC (HB776_12585); sulfur-oxidizing protein SoxY: soxY (HB776_12305), HB776_16305, HB776_18835; sulfur-oxidizing protein SoxZ: soxZ (HB776_12300), soxZ (HB776_16300); S-disulfanyl-L-cysteine oxidoreductase SoxD: HB776_12285, HB776_12580.
Hydrogen sulfide <=> Sulfur. Hydrogen sulfide + 2 Ferricytochrome c <=> Sulfur + 2 Ferrocytochrome c + 2 H+ (R09499, EC 1.8.2.3). Catalysed by sulfide dehydrogenase [flavocytochrome c] flavoprotein chain: HB776_16315; cytochrome subunit of sulfide dehydrogenase: HB776_16320.
2-Oxoadipate <=> Glutaryl-CoA. 2-Oxoadipate + CoA + NAD+ <=> Glutaryl-CoA + CO2 + NADH + H+ (R01933, EC 1.2.1.-). Catalysed by dihydrolipoyl dehydrogenase: lpdA, HB776_23635; 2-oxoglutarate dehydrogenase E2 component (dihydrolipoamide succinyltransferase): odhB.
3-Dehydroshikimate <=> 3,4-Dihydroxybenzoate. 3-Dehydroshikimate <=> 3,4-Dihydroxybenzoate + H2O (R01627, EC 4.2.1.118). Catalysed by 3-dehydroshikimate dehydratase: HB776_29235.
Malonyl-[acyl-carrier protein] + Hexadecanoyl-[acp] <=> 3-Oxostearoyl-[acp]. Hexadecanoyl-[acp] + Malonyl-[acyl-carrier protein] <=> 3-Oxostearoyl-[acp] + Acyl-carrier protein + CO2 (R07762, EC 2.3.1.179, 2.3.1.41). Catalysed by 3-oxoacyl-[acyl-carrier-protein] synthase I: fabB; 3-oxoacyl-[acyl-carrier-protein] synthase II: HB776_05110, HB776_05115, fabF.
3-Oxostearoyl-[acp] <=> (3R)-3-Hydroxyoctadecanoyl-[acyl-carrier protein]. 3-Oxostearoyl-[acp] + NADPH + H+ <=> (3R)-3-Hydroxyoctadecanoyl-[acyl-carrier protein] + NADP+ (R07763, EC 1.1.1.100). Catalysed by 3-oxoacyl-[acyl-carrier protein] reductase: HB776_07940, fabG, HB776_13100, HB776_20225, HB776_20230, HB776_20500, HB776_20765, HB776_21655, HB776_25950.
(3R)-3-Hydroxyoctadecanoyl-[acyl-carrier protein] <=> (2E)-Octadecenoyl-[acp]. (3R)-3-Hydroxyoctadecanoyl-[acyl-carrier protein] <=> (2E)-Octadecenoyl-[acp] + H2O (R07764, EC 2.3.1.-, 4.2.1.-). Catalysed by 3-hydroxyacyl-[acyl-carrier-protein] dehydratase: HB776_05120, fabZ.
(2E)-Octadecenoyl-[acp] <=> Octadecanoyl-[acyl-carrier protein]. (2E)-Octadecenoyl-[acp] + NADH + H+ <=> Octadecanoyl-[acyl-carrier protein] + NAD+ (R07765, EC 1.3.1.9). Catalysed by enoyl-[acyl-carrier protein] reductase I: fabI.
Retinol <=> Retinal. Retinol + NAD+ <=> Retinal + NADH + H+ (R02124, EC 1.1.1.1). Catalysed by alcohol dehydrogenase: HB776_05105, HB776_18375; S-(hydroxymethyl)glutathione dehydrogenase / alcohol dehydrogenase: HB776_03180, HB776_05385, HB776_18785; alcohol dehydrogenase, propanol-preferring: HB776_10255, HB776_14840.
CoA <=> Acyl-carrier protein. CoA + Apo-[acyl-carrier protein] <=> Adenosine 3',5'-bisphosphate + Acyl-carrier protein (R01625, EC 2.7.8.7). Catalysed by holo-[acyl-carrier protein] synthase: HB776_11115.
Pantetheine 4'-phosphate <=> Dephospho-CoA. Dephospho-CoA + H2O <=> Pantetheine 4'-phosphate + AMP (R03036, EC 3.6.1.9). Catalysed by nucleoside triphosphate diphosphatase: mazG (HB776_07955).
Acetyl-CoA <=> Malonyl-CoA. Malonyl-CoA <=> Acetyl-CoA + CO2 (R00233, EC 4.1.1.9). Catalysed by malonyl-CoA decarboxylase: HB776_11445.
Acetoacetyl-CoA <=> Acetoacetate. Succinyl-CoA + Acetoacetate <=> Succinate + Acetoacetyl-CoA (R00410, EC 2.8.3.5). Catalysed by 3-oxoacid CoA-transferase subunit A: HB776_19625; 3-oxoacid CoA-transferase subunit B: HB776_19620.
Acetoacetyl-CoA <=> (S)-3-Hydroxybutanoyl-CoA. (S)-3-Hydroxybutanoyl-CoA + NADP+ <=> Acetoacetyl-CoA + NADPH + H+ (R01976, EC 1.1.1.157). Catalysed by 3-hydroxybutyryl-CoA dehydrogenase: HB776_01605, HB776_20720.
(S)-3-Hydroxybutanoyl-CoA <=> (R)-3-Hydroxybutanoyl-CoA (R03276, EC 5.1.2.3). Catalysed by 3-hydroxyacyl-CoA dehydrogenase / enoyl-CoA hydratase / 3-hydroxybutyryl-CoA epimerase: HB776_26505, HB776_27915.
(R)-3-Hydroxybutanoyl-CoA <=> Poly-beta-hydroxybutyrate. n (R)-3-Hydroxybutanoyl-CoA <=> Poly-beta-hydroxybutyrate + n CoA (R04254, EC 2.3.1.304). Catalysed by poly[(R)-3-hydroxyalkanoate] polymerase subunit PhaC: phaC (HB776_08645).
Poly-beta-hydroxybutyrate <=> (R)-3-((R)-3-Hydroxybutanoyloxy)butanoate. Poly-beta-hydroxybutyrate + H2O <=> Poly[(R)-3-hydroxybutanoate]x + (R)-3-((R)-3-Hydroxybutanoyloxy)butanoate (R05118, EC 3.1.1.75). Catalysed by poly(3-hydroxybutyrate) depolymerase: phaZ (HB776_01735), HB776_27560.
3-Oxopropanoate <=> beta-Alanine. L-Alanine + 3-Oxopropanoate <=> Pyruvate + beta-Alanine (R00907, EC 2.6.1.18). Catalysed by beta-alanine--pyruvate transaminase: HB776_09825.
3-Oxopropanoate <=> beta-Alanine. beta-Alanine + 2-Oxoglutarate <=> 3-Oxopropanoate + L-Glutamate (R00908, EC 2.6.1.19). Catalysed by 4-aminobutyrate aminotransferase / (S)-3-amino-2-methylpropionate transaminase / 5-aminovalerate transaminase: gabT.
Methylmalonate <=> (R)-Methylmalonyl-CoA. Methylmalonate + CoA + ATP <=> (R)-Methylmalonyl-CoA + AMP + Diphosphate (R03383, EC 6.2.1.-). Catalysed by malonyl-CoA/methylmalonyl-CoA synthetase: HB776_25085.
Propanoyl-CoA <=> 2-Methylacetoacetyl-CoA. Propanoyl-CoA + Acetyl-CoA <=> CoA + 2-Methylacetoacetyl-CoA (R00927, EC 2.3.1.16). Catalysed by acetyl-CoA acyltransferase: HB776_09600, HB776_16170, HB776_30710.
2-Chloro-3-oxoadipate <=> 2,5-Dichloro-4-oxohex-2-enedioate. 2,5-Dichloro-4-oxohex-2-enedioate + 2 NADH + 2 H+ <=> 2-Chloro-3-oxoadipate + Hydrochloric acid + 2 NAD+ (R06848, EC 1.3.1.32). Catalysed by maleylacetate reductase: HB776_16395.
2,5-Dichloro-4-oxohex-2-enedioate <=> 2,5-Dichloro-carboxymethylenebut-2-en-4-olide. 2,5-Dichloro-carboxymethylenebut-2-en-4-olide + H2O <=> 2,5-Dichloro-4-oxohex-2-enedioate (R06835, EC 3.1.1.45). Catalysed by carboxymethylenebutenolidase: HB776_09495, HB776_23085, HB776_28185.
Fumarate <=> L-Aspartate. L-Aspartate <=> Fumarate + Ammonia (R00490, EC 4.3.1.1). Catalysed by aspartate ammonia-lyase: aspA (HB776_09120).
L-Glutamate <=> L-Glutamine. L-Glutamine + H2O <=> L-Glutamate + Ammonia (R00256, EC 3.5.1.2, 6.3.5.5). Catalysed by glutaminase: HB776_08655; carbamoyl-phosphate synthase large subunit: carB; carbamoyl-phosphate synthase small subunit: carA; phosphoribosylformylglycinamidine synthase subunit PurQ / glutaminase: purQ.
L-Glutamate <=> D-Glutamate (R00260, EC 5.1.1.3). Catalysed by glutamate racemase: HB776_13395.
2-Oxoglutarate <=> L-Glutamate. 2 L-Glutamate + NADP+ <=> L-Glutamine + 2-Oxoglutarate + NADPH + H+ (R00114, EC 1.4.1.13). Catalysed by glutamate synthase (NADPH) large chain: gltB; glutamate synthase (NADPH) small chain: HB776_20190.
2-Oxoglutarate <=> L-Glutamate. L-Glutamate + NAD+ + H2O <=> 2-Oxoglutarate + Ammonia + NADH + H+ (R00243, EC 1.4.1.2). Catalysed by glutamate dehydrogenase: HB776_27360.
Glyoxylate <=> Glycolate. Glycolate + NADP+ <=> Glyoxylate + NADPH + H+ (R00465, EC 1.1.1.79). Catalysed by glyoxylate/hydroxypyruvate reductase: HB776_00790, HB776_12260, HB776_13465, HB776_28945.
(4R)-4-Hydroxy-2-oxoglutarate <=> L-erythro-4-Hydroxyglutamate. L-erythro-4-Hydroxyglutamate + 2-Oxoglutarate <=> (4R)-4-Hydroxy-2-oxoglutarate + L-Glutamate (R05052, EC 2.6.1.1). Catalysed by aspartate aminotransferase: HB776_30245.
(4R)-4-Hydroxy-2-oxoglutarate <=> L-erythro-4-Hydroxyglutamate. D-Aspartate + (4R)-4-Hydroxy-2-oxoglutarate <=> Oxaloacetate + L-erythro-4-Hydroxyglutamate (R05053, EC 2.6.1.21). Catalysed by D-alanine transaminase: HB776_07975.
Glyoxylate <=> Glycolate. Glycolate + Acceptor <=> Glyoxylate + Reduced acceptor (R00476, EC 1.1.99.14). Catalysed by glycolate dehydrogenase FAD-linked subunit: HB776_29545; glycolate dehydrogenase FAD-binding subunit: HB776_29550; glycolate dehydrogenase iron-sulfur subunit: glcF.
L-Serine + Glyoxylate <=> Glycine + Hydroxypyruvate. L-Serine + Pyruvate <=> Hydroxypyruvate + L-Alanine (R00585, EC 2.6.1.51). Catalysed by alanine-glyoxylate transaminase / serine-glyoxylate transaminase / serine-pyruvate transaminase: HB776_02990, HB776_25990.
Glycine <=> L-Threonine. L-Threonine <=> Glycine + Acetaldehyde (R00751, EC 4.1.2.48). Catalysed by threonine aldolase: HB776_13415.
D-Threonine <=> Glycine. D-Threonine <=> Glycine + Acetaldehyde (R08195, EC 4.1.2.42). Catalysed by D-threonine aldolase: HB776_00695.
alpha-Aminopropiononitrile <=> Alanine. alpha-Aminopropiononitrile + 2 H2O <=> Alanine + Ammonia (R03542, EC 3.5.5.1). Catalysed by nitrilase: HB776_25795.
gamma-Amino-gamma-cyanobutanoate <=> Glutamate. gamma-Amino-gamma-cyanobutanoate + 2 H2O <=> Glutamate + Ammonia (R01887, EC 3.5.5.1). Catalysed by nitrilase: HB776_25795.
L-Aspartate <=> D-Aspartate (R00491, EC 5.1.1.13). Catalysed by aspartate racemase: HB776_18390.
Oxaloacetate <=> Pyruvate. Oxaloacetate <=> Pyruvate + CO2 (R00217, EC 4.1.1.112). Catalysed by oxaloacetate decarboxylase: HB776_05445.
Pyruvate <=> (S)-Lactate. (S)-Lactate + 2 Ferricytochrome c <=> Pyruvate + 2 Ferrocytochrome c + 2 H+ (R00196, EC 1.1.2.3). Catalysed by L-lactate dehydrogenase (cytochrome): HB776_30295.
Acetate <=> Acetyl-CoA. ATP + Acetate + CoA <=> ADP + Acetyl-CoA + Orthophosphate (R00229, EC 6.2.1.13). Catalysed by acetate---CoA ligase (ADP-forming): HB776_05380, HB776_21535.
Acetate <=> Acetyl adenylate. ATP + Acetate <=> Diphosphate + Acetyl adenylate (R00316, EC 6.2.1.1). Catalysed by acetyl-CoA synthetase: HB776_06075, acs, HB776_29020.
Acetyl adenylate <=> Acetyl-CoA. Acetyl adenylate + CoA <=> AMP + Acetyl-CoA (R00236, EC 6.2.1.1). Catalysed by acetyl-CoA synthetase: HB776_06075, acs, HB776_29020.
Acetaldehyde <=> Acetate. Acetaldehyde + NAD+ + H2O <=> Acetate + NADH + H+ (R00710, EC 1.2.1.3). Catalysed by aldehyde dehydrogenase (NAD+): HB776_00915, HB776_03865.
Acetaldehyde <=> Acetate. Acetaldehyde + NADP+ + H2O <=> Acetate + NADPH + H+ (R00711, EC 1.2.1.-). Catalysed by aldehyde dehydrogenase: HB776_17340.
Methylphosphonate <=> alpha-D-Ribose 1-methylphosphonate 5-triphosphate. ATP + Methylphosphonate <=> alpha-D-Ribose 1-methylphosphonate 5-triphosphate + Adenine (R10185, EC 2.7.8.37). Catalysed by alpha-D-ribose 1-methylphosphonate 5-triphosphate synthase subunit PhnL: phnL (HB776_15505); alpha-D-ribose 1-methylphosphonate 5-triphosphate synthase subunit PhnI: HB776_15520; alpha-D-ribose 1-methylphosphonate 5-triphosphate synthase subunit PhnH: phnH (HB776_15525); alpha-D-ribose 1-methylphosphonate 5-triphosphate synthase subunit PhnG: phnG (HB776_15530).
alpha-D-Ribose 1-methylphosphonate 5-triphosphate <=> alpha-D-Ribose 1-methylphosphonate 5-phosphate. alpha-D-Ribose 1-methylphosphonate 5-triphosphate + H2O <=> alpha-D-Ribose 1-methylphosphonate 5-phosphate + Diphosphate (R10186, EC 3.6.1.63). Catalysed by alpha-D-ribose 1-methylphosphonate 5-triphosphate diphosphatase: HB776_15500, HB776_29315.
alpha-D-Ribose 1-methylphosphonate 5-phosphate <=> alpha-D-Ribose 1,2-cyclic phosphate 5-phosphate. alpha-D-Ribose 1-methylphosphonate 5-phosphate + S-Adenosyl-L-methionine + Reduced acceptor <=> alpha-D-Ribose 1,2-cyclic phosphate 5-phosphate + Methane + L-Methionine + 5'-Deoxyadenosine + Acceptor (R10204, EC 4.7.1.1). Catalysed by alpha-D-ribose 1-methylphosphonate 5-phosphate C-P lyase: HB776_15515.
alpha-D-Ribose 1,2-cyclic phosphate 5-phosphate <=> D-Ribose 1,5-bisphosphate. alpha-D-Ribose 1,2-cyclic phosphate 5-phosphate + H2O <=> D-Ribose 1,5-bisphosphate (R10205, EC 3.1.4.55). Catalysed by phosphoribosyl 1,2-cyclic phosphate phosphodiesterase: HB776_07625.
D-Ribose 1,5-bisphosphate <=> 5-Phospho-alpha-D-ribose 1-diphosphate. D-Ribose 1,5-bisphosphate + ATP <=> 5-Phospho-alpha-D-ribose 1-diphosphate + ADP (R06836, EC 2.7.4.23). Catalysed by ribose 1,5-bisphosphokinase: phnN (HB776_15495).
Pyruvate <=> (R)-Lactate. (R)-Lactate + 2 Ferricytochrome c <=> Pyruvate + 2 Ferrocytochrome c + 2 H+ (R00197, EC 1.1.2.4). Catalysed by D-lactate dehydrogenase (cytochrome): HB776_02295, HB776_16375.
Acetyl phosphate <=> Acetate. Acetyl phosphate + H2O <=> Acetate + Orthophosphate (R00317, EC 3.6.1.7). Catalysed by acylphosphatase: HB776_05450.

This pathway is Metabolic pathways - Tardiphaga robiniae.
KEGG pathway trb01100
